# De Novo Triacylglycerol Biosynthesis TG(21:0/i-16:0/19:0) (SMP0035787, PW036689)

Organism: Homo sapiens
Category: Metabolic

## Summary
A triglyceride (TG, triacylglycerol, TAG, or triacylglyceride) is an ester derived from glycerol and three fatty acids. Triglycerides are the main constituents of body fat in humans and other animals, as well as vegetable fat. They are also present in the blood to enable the bidirectional transference of adipose fat and blood glucose from the liver, and are a major component of human skin oils. (Wikipedia) De novo biosynthesis of triglycerides is also known as the phosphatidic acid pathway, and it is mainly associated with the liver and adipose tissue. All membrane-localized enzymes are coloured dark green in the image. First, dihydroxyacetone phosphate (or glycerone phosphate) from glycolysis is used by the cytosolic enzyme glycerol-3-phosphate dehydrogenase [NAD(+)] to synthesize sn-glycerol 3-phosphate. Second, the mitochondrial outer membrane enzyme glycerol-3-phosphate acyltransferase esterifies an acyl-group to the sn-1 position of sn-glycerol 3-phosphate to form 1-acyl-sn-glycerol 3-phosphate (lysophosphatidic acid or LPA). The next three steps are localized to the endoplasmic reticulum membrane. The enzyme 1-acyl-sn-glycerol-3-phosphate acyltransferase converts LPA into phosphatidic acid (1,2-diacyl-sn-glycerol 3-phosphate) by esterifying an acyl-group to the sn-2 position of the glycerol backbone. Next, magnesium-dependent phosphatidate phosphatase catalyzes the conversion of phosphatidic acid into diacylglycerol. Last, the enzyme diacylglycerol O-acyltransferase synthesizes triacylglycerol from diacylglycerol and a fatty acyl-CoA.

## Proteins
Glycerol-3-phosphate acyltransferase 1, mitochondrial (GPAM, Q9HCL2); Glycerol-3-phosphate dehydrogenase [NAD(+)], cytoplasmic (GPD1, P21695); 1-acyl-sn-glycerol-3-phosphate acyltransferase alpha (AGPAT1, Q99943); Diacylglycerol O-acyltransferase 1 (DGAT1, O75907); Phosphatidate phosphatase LPIN1 (LPIN1, Q14693)

## Metabolites
Coenzyme A; DG(21:0/i-16:0/0:0); Dihydroxyacetone phosphate; Glycerol 3-phosphate; Heneicosanoyl-CoA; Hydrogen Ion; Isohexadecanoyl-CoA; LPA(21:0/0:0); NAD; NADH; Nonadecanoyl-CoA; PA(21:0/i-16:0); Phosphate; TG(21:0/i-16:0/19:0); Water

## Reactions
1. NADH + Dihydroxyacetone phosphate + Hydrogen Ion => NAD + Glycerol 3-phosphate; catalyst: Glycerol-3-phosphate dehydrogenase [NAD(+)], cytoplasmic (GPD1)
2. Heneicosanoyl-CoA + Glycerol 3-phosphate => Coenzyme A + LPA(21:0/0:0); catalyst: Glycerol-3-phosphate acyltransferase 1, mitochondrial (GPAM)
3. Isohexadecanoyl-CoA + LPA(21:0/0:0) => Coenzyme A + PA(21:0/i-16:0); catalyst: 1-acyl-sn-glycerol-3-phosphate acyltransferase alpha (AGPAT1)
4. Water + PA(21:0/i-16:0) => DG(21:0/i-16:0/0:0) + Phosphate; catalyst: Phosphatidate phosphatase LPIN1 (LPIN1)
5. DG(21:0/i-16:0/0:0) + Nonadecanoyl-CoA => Coenzyme A + TG(21:0/i-16:0/19:0); catalyst: Diacylglycerol O-acyltransferase 1 (DGAT1)

## Linked pathways
Glycolysis via Dihydroxyacetone phosphate

## References
PMID 18238778, PMID 21873652, PMID 16214399, PMID 8944226, PMID 24549054, PMID 7772607, PMID 14702039, PMID 17974005